Cell Envelope Biosynthesis in Timonella senegalensis JC301
Subsystem of EMBL GEMs Timonella senegalensis JC301, a genome-scale metabolic model of Timonella senegalensis JC301. It holds 90 reactions and 28 genes.
The model file names no subsystems; reactions are grouped by the subsystem or pathway that their identifiers have in BiGG, VMH, KEGG or MetaCyc, so a group may be only a fragment of its pathway.

reaction | equation | compartment | EC | gene rule | PMID
3OAR40: 3-oxoacyl-[acyl-carrier-protein] reductase (n-C4:0) | Acetoacetyl-ACP + H+ + NADPH ⇌ (3R)-3-Hydroxyacyl-[acyl-carrier protein] + NADP+ | cytosol | 1.1.1.100 | WP_019146911.1 or WP_019147239.1 or WP_019147245.1 or WP_019147522.1 or WP_019149257.1 | -
3HAD40: 3-hydroxyacyl-[acyl-carrier-protein] dehydratase (n-C4:0) | (3R)-3-Hydroxyacyl-[acyl-carrier protein] → But-2-enoyl-[acyl-carrier protein] + H2O | cytosol | 4.2.1.58 | - | -
EAR40y: Enoyl-[acyl-carrier-protein] reductase (NADPH) (n-C4:0) | But-2-enoyl-[acyl-carrier protein] + H+ + NADPH → Butyryl-ACP (n-C4:0ACP) + NADP+ | cytosol | 2.3.1.86 | - | -
3OAS60: 3-oxoacyl-[acyl-carrier-protein] synthase (n-C6:0) | Butyryl-ACP (n-C4:0ACP) + H+ + Malonyl-[acyl-carrier protein] → 3-Oxohexanoyl-[acyl-carrier protein] + Acyl carrier protein + CO2 | cytosol | 2.3.1.86 | WP_019147778.1 | -
3OAR60: 3-oxoacyl-[acyl-carrier-protein] reductase (n-C6:0) | 3-Oxohexanoyl-[acyl-carrier protein] + H+ + NADPH ⇌ (R)-3-Hydroxyhexanoyl-[acyl-carrier protein] + NADP+ | cytosol | 2.3.1.86 | WP_019146911.1 or WP_019147239.1 or WP_019147245.1 or WP_019147522.1 or WP_019149257.1 | -
3HAD60: 3-hydroxyacyl-[acyl-carrier-protein] dehydratase (n-C6:0) | (R)-3-Hydroxyhexanoyl-[acyl-carrier protein] → H2O + Trans-Hex-2-enoyl-[acyl-carrier protein] | cytosol | 4.2.1.59 | - | -
EAR60x: Enoyl-[acyl-carrier-protein] reductase (NADH) (n-C6:0) | H+ + NADH + Trans-Hex-2-enoyl-[acyl-carrier protein] → Hexanoyl-ACP (n-C6:0ACP) + NAD+ | cytosol | 2.3.1.- | - | -
3OAS80: 3-oxoacyl-[acyl-carrier-protein] synthase (n-C8:0) | H+ + Hexanoyl-ACP (n-C6:0ACP) + Malonyl-[acyl-carrier protein] → 3-Oxooctanoyl-[acyl-carrier protein] + Acyl carrier protein + CO2 | cytosol | 2.3.1.86 | WP_019147778.1 | -
3OAR80: 3-oxoacyl-[acyl-carrier-protein] reductase (n-C8:0) | 3-Oxooctanoyl-[acyl-carrier protein] + H+ + NADPH ⇌ (R)-3-Hydroxyoctanoyl-[acyl-carrier protein] + NADP+ | cytosol | 2.3.1.86 | WP_019146911.1 or WP_019147239.1 or WP_019147245.1 or WP_019147522.1 or WP_019149257.1 | -
AACPS1: Acyl-[acyl-carrier-protein] synthetase (n-C14:0) | Acyl carrier protein + ATP + Tetradecanoate (n-C14:0) → AMP + Myristoyl-ACP (n-C14:0ACP) + Diphosphate | cytosol | 6.2.1.20 | WP_019148263.1 | -
3OAS160: 3-oxoacyl-[acyl-carrier-protein] synthase (n-C16:0) | H+ + Malonyl-[acyl-carrier protein] + Myristoyl-ACP (n-C14:0ACP) → 3-Oxohexadecanoyl-[acyl-carrier protein] + Acyl carrier protein + CO2 | cytosol | 2.3.1.86 | WP_019147778.1 | -
3OAR160: 3-oxoacyl-[acyl-carrier-protein] reductase (n-C16:0) | 3-Oxohexadecanoyl-[acyl-carrier protein] + H+ + NADPH ⇌ R-3-hydroxypalmitoyl-[acyl-carrier protein] + NADP+ | cytosol | 2.3.1.86 | WP_019146911.1 or WP_019147239.1 or WP_019147245.1 or WP_019147522.1 or WP_019149257.1 | -
3HAD160: 3-hydroxyacyl-[acyl-carrier-protein] dehydratase (n-C16:0) | R-3-hydroxypalmitoyl-[acyl-carrier protein] → H2O + Trans-Hexadec-2-enoyl-[acyl-carrier protein] | cytosol | 4.2.1.59 | - | -
EAR160y: Enoyl-[acyl-carrier-protein] reductase (NADPH) (n-C16:0) | H+ + NADPH + Trans-Hexadec-2-enoyl-[acyl-carrier protein] → NADP+ + Palmitoyl-ACP (n-C16:0ACP) | cytosol | 1.3.1.10 | - | -
3OAS180: 3-oxoacyl-[acyl-carrier-protein] synthase (n-C18:0) | H+ + Malonyl-[acyl-carrier protein] + Palmitoyl-ACP (n-C16:0ACP) → 3-Oxooctadecanoyl-[acyl-carrier protein] + Acyl carrier protein + CO2 | cytosol | 2.3.1.41 | WP_019147778.1 | -
3OAR180: 3-oxoacyl-[acyl-carrier-protein] reductase (n-C18:0) | 3-Oxooctadecanoyl-[acyl-carrier protein] + H+ + NADPH ⇌ (R)-3-Hydroxyoctadecanoyl-[acyl-carrier protein] + NADP+ | cytosol | 1.1.1.100 | WP_019146911.1 or WP_019147239.1 or WP_019147245.1 or WP_019147522.1 or WP_019149257.1 | -
3HAD180: 3-hydroxyacyl-[acyl-carrier-protein] dehydratase (n-C18:0) | (R)-3-Hydroxyoctadecanoyl-[acyl-carrier protein] → H2O + Trans-octadec-2-enoyl-[acyl-carrier protein] | cytosol | 4.2.1.61 | - | -
EAR180x: Enoyl-[acyl-carrier-protein] reductase (NADH) (n-C18:0) | H+ + NADH + Trans-octadec-2-enoyl-[acyl-carrier protein] → NAD+ + Octadecanoyl-ACP (n-C18:0ACP) | cytosol | 1.3.1.9 | - | -
AACPS2: Acyl-[acyl-carrier-protein] synthetase  (n-C14:1) | Acyl carrier protein + ATP + Tetradecenoate (n-C14:1) → AMP + Diphosphate + Cis-tetradec-7-enoyl-[acyl-carrier protein] (n-C14:1) | cytosol | 6.2.1.20 | WP_019148263.1 | -
3OAS161: 3-oxoacyl-[acyl-carrier-protein] synthase (n-C16:1) | H+ + Malonyl-[acyl-carrier protein] + Cis-tetradec-7-enoyl-[acyl-carrier protein] (n-C14:1) → 3-oxo-cis-palm-9-eoyl-[acyl-carrier protein] + Acyl carrier protein + CO2 | cytosol | 2.3.1.41 | WP_019147778.1 | -
3OAR161: 3-oxoacyl-[acyl-carrier-protein] reductase (n-C16:1) | 3-oxo-cis-palm-9-eoyl-[acyl-carrier protein] + H+ + NADPH → (R)-3-hydroxy-cis-palm-9-eoyl-[acyl-carrier protein] + NADP+ | cytosol | 1.1.1.100 | WP_019146911.1 or WP_019147239.1 or WP_019147245.1 or WP_019147522.1 or WP_019149257.1 | -
3HAD161: 3-hydroxyacyl-[acyl-carrier-protein] dehydratase (n-C16:1) | (R)-3-hydroxy-cis-palm-9-eoyl-[acyl-carrier protein] → H2O + Trans-3-cis-9-palmitoleoyl-[acyl-carrier protein] | cytosol | 4.2.1.61 | - | -
EAR161x: Enoyl-[acyl-carrier-protein] reductase (NADH) (n-C16:1) | H+ + NADH + Trans-3-cis-9-palmitoleoyl-[acyl-carrier protein] → Cis-hexadec-9-enoyl-[acyl-carrier protein] (n-C16:1) + NAD+ | cytosol | 1.3.1.9 | - | -
3OAS181: 3-oxoacyl-[acyl-carrier-protein] synthase (n-C18:1) | H+ + Cis-hexadec-9-enoyl-[acyl-carrier protein] (n-C16:1) + Malonyl-[acyl-carrier protein] → 3-oxo-cis-vacc-11-enoyl-[acyl-carrier protein] + Acyl carrier protein + CO2 | cytosol | 2.3.1.179 | WP_019147778.1 | -
3OAR181: 3-oxoacyl-[acyl-carrier-protein] reductase (n-C18:1) | 3-oxo-cis-vacc-11-enoyl-[acyl-carrier protein] + H+ + NADPH → (R)-3-hydroxy-cis-vacc-11-enoyl-[acyl-carrier protein] + NADP+ | cytosol | 1.1.1.100 | WP_019146911.1 or WP_019147239.1 or WP_019147245.1 or WP_019147522.1 or WP_019149257.1 | -
3HAD181: 3-hydroxyacyl-[acyl-carrier-protein] dehydratase (n-C18:1) | (R)-3-hydroxy-cis-vacc-11-enoyl-[acyl-carrier protein] → H2O + Trans-3-cis-11-vacceoyl-[acyl-carrier protein] | cytosol | 4.2.1.61 | - | -
EAR181y: Enoyl-[acyl-carrier-protein] reductase (NADPH) (n-C18:1) | H+ + NADPH + Trans-3-cis-11-vacceoyl-[acyl-carrier protein] → NADP+ + Cis-octadec-11-enoyl-[acyl-carrier protein] (n-C18:1) | cytosol | 1.3.1.10 | - | -
AACPS3: Acyl-[acyl-carrier-protein] synthetase  (n-C16:0) | Acyl carrier protein + ATP + Hexadecanoate (n-C16:0) → AMP + Palmitoyl-ACP (n-C16:0ACP) + Diphosphate | cytosol | 6.2.1.20 | WP_019148263.1 | -
AACPS4: Acyl-[acyl-carrier-protein] synthetase  (n-C16:1) | Acyl carrier protein + ATP + Hexadecenoate (n-C16:1) → AMP + Cis-hexadec-9-enoyl-[acyl-carrier protein] (n-C16:1) + Diphosphate | cytosol | - | WP_019148263.1 | -
AACPS5: Acyl-[acyl-carrier-protein] synthetase  (n-C18:1) | Acyl carrier protein + ATP + Octadecenoate (n-C18:1) → AMP + Cis-octadec-11-enoyl-[acyl-carrier protein] (n-C18:1) + Diphosphate | cytosol | - | WP_019148263.1 | -
AACPS6: Acyl-[acyl-carrier-protein] synthetase  (n-C18:0) | Acyl carrier protein + ATP + Octadecanoate (n-C18:0) → AMP + Octadecanoyl-ACP (n-C18:0ACP) + Diphosphate | cytosol | 6.2.1.20 | WP_019148263.1 | -
AACPS7: Acyl-[acyl-carrier-protein] synthetase  (n-C12:0) | Acyl carrier protein + ATP + Dodecanoate (n-C12:0) → AMP + Dodecanoyl-ACP (n-C12:0ACP) + Diphosphate | cytosol | 6.2.1. | WP_019148263.1 | -
3OAS140: 3-oxoacyl-[acyl-carrier-protein] synthase (n-C14:0) | Dodecanoyl-ACP (n-C12:0ACP) + H+ + Malonyl-[acyl-carrier protein] → 3-Oxotetradecanoyl-[acyl-carrier protein] + Acyl carrier protein + CO2 | cytosol | 2.3.1.86 | WP_019147778.1 | -
3OAR140: 3-oxoacyl-[acyl-carrier-protein] reductase (n-C14:0) | 3-Oxotetradecanoyl-[acyl-carrier protein] + H+ + NADPH ⇌ (R)-3-Hydroxytetradecanoyl-[acyl-carrier protein] + NADP+ | cytosol | 2.3.1.86 | WP_019146911.1 or WP_019147239.1 or WP_019147245.1 or WP_019147522.1 or WP_019149257.1 | -
AACPS8: Acyl-[acyl-carrier-protein] synthetase  (n-C10:0) | Acyl carrier protein + ATP + Decanoate (n-C10:0) → AMP + Decanoyl-ACP (n-C10:0ACP) + Diphosphate | cytosol | 6.2.1.20 | WP_019148263.1 | -
3OAS120: 3-oxoacyl-[acyl-carrier-protein] synthase (n-C12:0) | Decanoyl-ACP (n-C10:0ACP) + H+ + Malonyl-[acyl-carrier protein] → 3-Oxododecanoyl-[acyl-carrier protein] + Acyl carrier protein + CO2 | cytosol | 2.3.1.86 | WP_019147778.1 | -
3OAR120: 3-oxoacyl-[acyl-carrier-protein] reductase (n-C12:0) | 3-Oxododecanoyl-[acyl-carrier protein] + H+ + NADPH ⇌ (R)-3-Hydroxydodecanoyl-[acyl-carrier protein] + NADP+ | cytosol | 2.3.1.86 | WP_019146911.1 or WP_019147239.1 or WP_019147245.1 or WP_019147522.1 or WP_019149257.1 | -
AACPS9: Acyl-[acyl-carrier-protein] synthetase  (n-C8:0) | Acyl carrier protein + ATP + Octanoate (n-C8:0) → AMP + Octanoyl-ACP (n-C8:0ACP) + Diphosphate | cytosol | 6.2.1. | WP_019148263.1 | -
3OAS100: 3-oxoacyl-[acyl-carrier-protein] synthase (n-C10:0) | H+ + Malonyl-[acyl-carrier protein] + Octanoyl-ACP (n-C8:0ACP) → 3-Oxodecanoyl-[acyl-carrier protein] + Acyl carrier protein + CO2 | cytosol | 2.3.1.86 | WP_019147778.1 | -
3OAR100: 3-oxoacyl-[acyl-carrier-protein] reductase (n-C10:0) | 3-Oxodecanoyl-[acyl-carrier protein] + H+ + NADPH ⇌ (R)-3-Hydroxydecanoyl-[acyl-carrier protein] + NADP+ | cytosol | 2.3.1.86 | WP_019146911.1 or WP_019147239.1 or WP_019147245.1 or WP_019147522.1 or WP_019149257.1 | -
3HAD100: 3-hydroxyacyl-[acyl-carrier-protein] dehydratase (n-C10:0) | (R)-3-Hydroxydecanoyl-[acyl-carrier protein] → H2O + Trans-Dec-2-enoyl-[acyl-carrier protein] | cytosol | 4.2.1.59 | - | -
T2DECAI: Trans-2-decenoyl-ACP isomerase | Trans-Dec-2-enoyl-[acyl-carrier protein] ⇌ Cis-dec-3-enoyl-[acyl-carrier protein] (n-C10:1) | cytosol | - | - | -
3OAS121: 3-oxoacyl-[acyl-carrier-protein] synthase (n-C12:1) | Cis-dec-3-enoyl-[acyl-carrier protein] (n-C10:1) + H+ + Malonyl-[acyl-carrier protein] → 3-oxo-cis-dodec-5-enoyl-[acyl-carrier protein] + Acyl carrier protein + CO2 | cytosol | 2.3.1.41 | WP_019147778.1 | -
3OAR121: 3-oxoacyl-[acyl-carrier-protein] reductase (n-C12:1) | 3-oxo-cis-dodec-5-enoyl-[acyl-carrier protein] + H+ + NADPH → (R)-3-hydroxy-cis-dodec-5-enoyl-[acyl-carrier protein] + NADP+ | cytosol | 1.1.1.100 | WP_019146911.1 or WP_019147239.1 or WP_019147245.1 or WP_019147522.1 or WP_019149257.1 | -
3HAD121: 3-hydroxyacyl-[acyl-carrier-protein] dehydratase (n-C12:1) | (R)-3-hydroxy-cis-dodec-5-enoyl-[acyl-carrier protein] → H2O + Trans-3-cis-5-dodecenoyl-[acyl-carrier protein] | cytosol | 4.2.1.61 | - | -
EAR121y: Enoyl-[acyl-carrier-protein] reductase (NADPH) (n-C12:1) | H+ + NADPH + Trans-3-cis-5-dodecenoyl-[acyl-carrier protein] → Cis-dodec-5-enoyl-[acyl-carrier protein] (n-C12:1) + NADP+ | cytosol | 1.3.1.10 | - | -
3OAS141: 3-oxoacyl-[acyl-carrier-protein] synthase (n-C14:1) | Cis-dodec-5-enoyl-[acyl-carrier protein] (n-C12:1) + H+ + Malonyl-[acyl-carrier protein] → 3-oxo-cis-myristol-7-eoyl-[acyl-carrier protein] + Acyl carrier protein + CO2 | cytosol | 2.3.1.41 | WP_019147778.1 | -
3OAR141: 3-oxoacyl-[acyl-carrier-protein] reductase (n-C14:1) | 3-oxo-cis-myristol-7-eoyl-[acyl-carrier protein] + H+ + NADPH → (R)-3-hydroxy-cis-myristol-7-eoyl-[acyl-carrier protein] + NADP+ | cytosol | 1.1.1.100 | WP_019146911.1 or WP_019147239.1 or WP_019147245.1 or WP_019147522.1 or WP_019149257.1 | -
3HAD141: 3-hydroxyacyl-[acyl-carrier-protein] dehydratase (n-C14:1) | (R)-3-hydroxy-cis-myristol-7-eoyl-[acyl-carrier protein] → H2O + Trans-3-cis-7-myristoleoyl-[acyl-carrier protein] | cytosol | 4.2.1.61 | - | -
EAR141x: Enoyl-[acyl-carrier-protein] reductase (NADH) (n-C14:1) | H+ + NADH + Trans-3-cis-7-myristoleoyl-[acyl-carrier protein] → NAD+ + Cis-tetradec-7-enoyl-[acyl-carrier protein] (n-C14:1) | cytosol | 1.3.1.9 | - | -
ALAALAr: D-alanine-D-alanine ligase (reversible) | 2 D-Alanine + ATP ⇌ ADP + D-Alanyl-D-alanine + H+ + Phosphate | cytosol | 6.3.2.4 | WP_019147353.1 or WP_019147606.1 | -
UGMDDS: UDP-N-acetylmuramoyl-L-alanyl-D-glutamyl-meso-2,6-diaminopimeloyl-D-alanyl-D-alanine synthetase | D-Alanyl-D-alanine + ATP + UDP-N-acetylmuramoyl-L-alanyl-D-gamma-glutamyl-meso-2,6-diaminopimelate → ADP + H+ + Phosphate + UDP-N-acetylmuramoyl-L-alanyl-D-glutamyl-meso-2,6-diaminopimeloyl-D-alanyl-D-alanine | cytosol | 6.3.2.10 | WP_019148683.1 | -
PAPPT3: Phospho-N-acetylmuramoyl-pentapeptide-transferase (meso-2,6-diaminopimelate) | Undecaprenyl phosphate + UDP-N-acetylmuramoyl-L-alanyl-D-glutamyl-meso-2,6-diaminopimeloyl-D-alanyl-D-alanine → Undecaprenyl-diphospho-N-acetylmuramoyl-L-alanyl-D-glutamyl-meso-2,6-diaminopimeloyl-D-alanyl-D-alanine + UMP | cytosol | 2.7.8.13 | WP_019148684.1 | -
UAGPT3: UDP-N-acetylglucosamine-N-acetylmuramyl-(pentapeptide)pyrophosphoryl-undecaprenol N-acetylglucosamine transferase | UDP-N-acetyl-D-glucosamine + Undecaprenyl-diphospho-N-acetylmuramoyl-L-alanyl-D-glutamyl-meso-2,6-diaminopimeloyl-D-alanyl-D-alanine → H+ + Undecaprenyl-diphospho-N-acetylmuramoyl-(N-acetylglucosamine)-L-ala-D-glu-meso-2,6-diaminopimeloyl-D-ala-D-ala + UDP | cytosol | 2.4.1.227 | WP_019148687.1 | -
UAAGMDt: PBP substrate translocator | Undecaprenyl-diphospho-N-acetylmuramoyl-(N-acetylglucosamine)-L-ala-D-glu-meso-2,6-diaminopimeloyl-D-ala-D-ala [cytosol] ⇌ Undecaprenyl-diphospho-N-acetylmuramoyl-(N-acetylglucosamine)-L-ala-D-glu-meso-2,6-diaminopimeloyl-D-ala-D-ala [extracellular space] | several | - | WP_019148090.1 | -
MPTG2ex: Murein polymerizing transglycosylase 2 (three linked units) | Two linked disacharide pentapeptide murein units (uncrosslinked, middle of chain) + Undecaprenyl-diphospho-N-acetylmuramoyl-(N-acetylglucosamine)-L-ala-D-glu-meso-2,6-diaminopimeloyl-D-ala-D-ala → H+ + Three linked disacharide pentapeptide murein units (uncrosslinked, middle of chain) + Undecaprenyl diphosphate | extracellular space | - | WP_019146929.1 | -
MCTP2Aex: Murein crosslinking transpeptidase 1A:(A2pm->D-ala) (periplasm) | Three linked disacharide pentapeptide murein units (uncrosslinked, middle of chain) → 2 D-Alanine + Three disacharide linked murein units (pentapeptide crosslinked tetrapeptide (A2pm->D-ala) tetrapeptide corsslinked tetrapeptide (A2pm->D-ala)) (middle of chain) | extracellular space | - | WP_019146929.1 | -
MPTGex: Murein polymerizing transglycosylase | 2 Undecaprenyl-diphospho-N-acetylmuramoyl-(N-acetylglucosamine)-L-ala-D-glu-meso-2,6-diaminopimeloyl-D-ala-D-ala → 2 H+ + Two linked disacharide pentapeptide murein units (uncrosslinked, middle of chain) + 2 Undecaprenyl diphosphate | extracellular space | - | WP_019146929.1 | -
MCTP1Aex: Murein crosslinking transpeptidase 1A:(A2pm->D-ala) (periplasm) | Two linked disacharide pentapeptide murein units (uncrosslinked, middle of chain) → D-Alanine + Two disacharide linked murein units, pentapeptide crosslinked tetrapeptide (A2pm->D-ala) (middle of chain) | extracellular space | - | WP_019146929.1 | -
MCTP1Bex: Murein crosslinking transpeptidase 1B:(A2pm->A2pm) (periplasm) | Two linked disacharide pentapeptide murein units (uncrosslinked, middle of chain) → D-Alanyl-D-alanine + Two disacharide linked murein units, pentapeptide corsslinked tripeptide (A2pm->A2pm) (middle of chain) | extracellular space | - | WP_019146929.1 | -
ETHAAL: Ethanolamine ammonia-lyase | Ethanolamine → Acetaldehyde + Ammonium | cytosol | 4.3.1.7 | - | -
FACOAE100: Fatty-acid-CoA thioesterase (decanoate) | Decanoyl-CoA (n-C10:0CoA) + H2O → CoA + Decanoate (n-C10:0) + H+ | cytosol | 3.1.2.2 | WP_019148547.1 | -
FACOAE120: Fatty-acid-CoA thioesterase (dodecanoate) | Dodecanoyl-CoA (n-C12:0CoA) + H2O → CoA + Dodecanoate (n-C12:0) + H+ | cytosol | 3.1.2.2 | WP_019148547.1 | -
FACOAE140: Fatty-acid-CoA thioesterase (tetradecanoate) | H2O + Tetradecanoyl-CoA (n-C14:0CoA) → CoA + H+ + Tetradecanoate (n-C14:0) | cytosol | 3.1.2.2 | WP_019148547.1 | -
FACOAE160: Fatty-acid-CoA thioesterase (hexadecanoate) | H2O + Palmitoyl-CoA (n-C16:0CoA) → CoA + H+ + Hexadecanoate (n-C16:0) | cytosol | 3.1.2.22 | WP_019148547.1 | -
FACOAE181: Fatty-acid-CoA thioesterase (octadecenoate) | H2O + Octadecenoyl-CoA (n-C18:1CoA) → CoA + H+ + Octadecenoate (n-C18:1) | cytosol | - | WP_019148547.1 | -
FACOAE60: Fatty-acid-CoA thioesterase (hexanoate) | H2O + Hexanoyl-CoA (n-C6:0CoA) → CoA + H+ + Hexanoate (n-C6:0) | cytosol | - | WP_019148547.1 | -
FACOAE80: Fatty-acid-CoA thioesterase (octanoate) | H2O + Octanoyl-CoA (n-C8:0CoA) → CoA + H+ + Octanoate (n-C8:0) | cytosol | - | WP_019148547.1 | -
FACOAL141t2pp: Fatty-acid-CoA ligase (tetradecenoate transport via vectoral Co-A coupling) | ATP [cytosol] + CoA [cytosol] + H+ [periplasm] + Tetradecenoate (n-C14:1) [periplasm] → AMP [cytosol] + H+ [cytosol] + Diphosphate [cytosol] + Tetradecenoyl-CoA (n-C14:1CoA) [cytosol] | several | - | - | -
FACOAE141: Fatty-acid-CoA thioesterase (tetradecenoate) | H2O + Tetradecenoyl-CoA (n-C14:1CoA) → CoA + H+ + Tetradecenoate (n-C14:1) | cytosol | - | WP_019148547.1 | -
FACOAL161t2pp: Fatty-acid-CoA ligase (hexadecenoate transport via vectoral Co-A coupling) | ATP [cytosol] + CoA [cytosol] + H+ [periplasm] + Hexadecenoate (n-C16:1) [periplasm] → AMP [cytosol] + H+ [cytosol] + Hexadecenoyl-CoA (n-C16:1CoA) [cytosol] + Diphosphate [cytosol] | several | - | - | -
FACOAE161: Fatty-acid-CoA thioesterase (hexadecenoate) | H2O + Hexadecenoyl-CoA (n-C16:1CoA) → CoA + H+ + Hexadecenoate (n-C16:1) | cytosol | - | WP_019148547.1 | -
FACOAL180t2pp: Fatty-acid-CoA ligase (octadecanoate transport via vectoral Co-A coupling) | ATP [cytosol] + CoA [cytosol] + H+ [periplasm] + Octadecanoate (n-C18:0) [periplasm] → AMP [cytosol] + H+ [cytosol] + Diphosphate [cytosol] + Stearoyl-CoA (n-C18:0CoA) [cytosol] | several | - | - | -
FACOAE180: Fatty-acid-CoA thioesterase (octadecanoate) | H2O + Stearoyl-CoA (n-C18:0CoA) → CoA + H+ + Octadecanoate (n-C18:0) | cytosol | 3.1.2.2 | WP_019148547.1 | -
G1PACT: Glucosamine-1-phosphate N-acetyltransferase | Acetyl-CoA + D-Glucosamine 1-phosphate → N-Acetyl-D-glucosamine 1-phosphate + CoA + H+ | cytosol | 2.3.1.157 | WP_040595230.1 | -
UAGDP: UDP-N-acetylglucosamine diphosphorylase | N-Acetyl-D-glucosamine 1-phosphate + H+ + UTP → Diphosphate + UDP-N-acetyl-D-glucosamine | cytosol | 2.7.7.23 | WP_040595230.1 | -
UAGCVT: UDP-N-acetylglucosamine 1-carboxyvinyltransferase | Phosphoenolpyruvate + UDP-N-acetyl-D-glucosamine → Phosphate + UDP-N-acetyl-3-O-(1-carboxyvinyl)-D-glucosamine | cytosol | 2.5.1.7 | WP_019147595.1 | -
UAPGR: UDP-N-acetylenolpyruvoylglucosamine reductase | H+ + NADPH + UDP-N-acetyl-3-O-(1-carboxyvinyl)-D-glucosamine → NADP+ + UDP-N-acetylmuramate | cytosol | 1.3.1.98 | - | -
UAMAS: UDP-N-acetylmuramoyl-L-alanine synthetase | L-Alanine + ATP + UDP-N-acetylmuramate → ADP + H+ + Phosphate + UDP-N-acetylmuramoyl-L-alanine | cytosol | 6.3.2.8 | WP_019148688.1 | -
UAMAGS: UDP-N-acetylmuramoyl-L-alanyl-D-glutamate synthetase | ATP + D-Glutamate + UDP-N-acetylmuramoyl-L-alanine → ADP + H+ + Phosphate + UDP-N-acetylmuramoyl-L-alanyl-D-glutamate | cytosol | 6.3.2.9 | WP_040594940.1 | -
UAAGDS: UDP-N-acetylmuramoyl-L-alanyl-D-glutamyl-meso-2,6-diaminopimelate synthetase | Meso-2,6-Diaminoheptanedioate + ATP + UDP-N-acetylmuramoyl-L-alanyl-D-glutamate → ADP + H+ + Phosphate + UDP-N-acetylmuramoyl-L-alanyl-D-gamma-glutamyl-meso-2,6-diaminopimelate | cytosol | 6.3.2.13 | WP_019148682.1 | -
GALUi: UTP-glucose-1-phosphate uridylyltransferase (irreversible) | D-Glucose 1-phosphate + H+ + UTP → Diphosphate + UDPglucose | cytosol | 2.7.7.9 | WP_019148055.1 | -
UDPGD: UDPglucose 6-dehydrogenase | H2O + 2 NAD+ + UDPglucose → 3 H+ + 2 NADH + UDP-D-glucuronate | cytosol | 1.1.1.22 | WP_019147220.1 | -
GF6PTA: Glutamine-fructose-6-phosphate transaminase | D-Fructose 6-phosphate + L-Glutamine → D-Glucosamine 6-phosphate + L-Glutamate | cytosol | 2.6.1.16 | WP_040594196.1 or WP_040594961.1 | -
PGAMT: Phosphoglucosamine mutase | D-Glucosamine 1-phosphate ⇌ D-Glucosamine 6-phosphate | cytosol | 5.4.2.10 | WP_019147051.1 | -
GLUR: Glutamate racemase | D-Glutamate ⇌ L-Glutamate | cytosol | 5.1.1.3 | WP_040594916.1 | -
MAN1PT2: Mannose-1-phosphate guanylyltransferase (GDP) | GDP + H+ + D-Mannose 1-phosphate → GDP-D-mannose + Phosphate | cytosol | 2.7.7.22 | WP_019148313.1 | -
GDPMNH: GDP-mannose mannosyl hydrolase | GDP-D-mannose + H2O → GDP + H+ + D-Mannose | cytosol | - | - | -
MI1PP: Myo-inositol 1-phosphatase | H2O + 1D-myo-Inositol 1-phosphate → Myo-Inositol + Phosphate | cytosol | 3.1.3.25 | - | -
UDCPDP: Undecaprenyl-diphosphatase | H2O + Undecaprenyl diphosphate → H+ + Phosphate + Undecaprenyl phosphate | cytosol | - | WP_019147974.1 | -

Genes: WP_019146911.1, WP_019147239.1, WP_019147245.1, WP_019147522.1, WP_019149257.1, WP_019147778.1, WP_019148263.1, WP_019147353.1, WP_019147606.1, WP_019148547.1, WP_040595230.1, WP_019148055.1, WP_040594196.1, WP_040594961.1, WP_040594916.1, WP_019148313.1, WP_019146929.1, WP_019148684.1, WP_019147051.1, WP_019148682.1, WP_019148090.1, WP_019147595.1, WP_019148687.1, WP_040594940.1, WP_019148688.1, WP_019147974.1, WP_019147220.1, WP_019148683.1